Sulfur metabolism in Nitratifractor salsuginis (strain DSM 16511 / JCM 12458 / E9I37-1)
Subsystem of Path2Models BMID000000141595, a genome-scale metabolic model of Nitratifractor salsuginis (strain DSM 16511 / JCM 12458 / E9I37-1). It holds 6 reactions and 6 genes.
The model assigns no subsystems; reactions are grouped by the KEGG pathway of their KEGG reaction, so a group may be only a fragment of its pathway. Arrows are two-way because the pipeline did not curate directions.

reaction | equation | compartment | EC | gene rule | PMID
O3-acetyl-L-serine:hydrogen-sulfide 2-amino-2-carboxyethyltransferase | acetate + L-cysteine zwitterion <-> O-acetyl-L-serine zwitterion + hydrogen sulfide | intracellular | 2.5.1.47, 2.5.1.49, 2.5.1.65, 4.2.99.8 | Nitsa_0153 or MetaCyc_GHWN_166_MONOMER | -
acetyl-CoA:L-serine O-acetyltransferase | CoA + O-acetyl-L-serine zwitterion <-> acetyl-CoA(4-) + L-serine | intracellular | 2.3.1.30 | Nitsa_1041 or MetaCyc_GHWN_1068_MONOMER | -
ATP:adenylylsulfate 3'-phosphotransferase | H(+) + 3'-phosphoadenosine-5'-phosphosulfate + ADP <-> adenosine 5'-phosphosulfate + ATP | intracellular | 2.7.1.25 | MetaCyc_GHWN_1699_MONOMER | -
ATP:sulfate adenylyltransferase | H(+) + ATP + sulfate <-> diphosphate(3-) + adenosine 5'-phosphosulfate | intracellular | 2.7.7.4 | Nitsa_1667 or MetaCyc_GHWN_1699_MONOMER | -
ADP:sulfate adenylyltransferase | H(+) + sulfate + ADP <-> adenosine 5'-phosphosulfate + phosphate | intracellular | 2.7.7.5 | Nitsa_1667 | -
Adenylylsulfate sulfohydrolase | H2O + adenosine 5'-phosphosulfate <-> 2 H(+) + AMP + sulfate | intracellular | 3.6.2.1 | Nitsa_1667 | -

Genes: Nitsa_1667, MetaCyc_GHWN_1699_MONOMER, Nitsa_0153, MetaCyc_GHWN_166_MONOMER, Nitsa_1041, MetaCyc_GHWN_1068_MONOMER